Exchange and demand reactions in Escherichia coli (genome 562.46712)
Subsystem of BiGGr 562_46712, a genome-scale metabolic model of Escherichia coli (genome 562.46712). It holds 337 reactions.

Boundary reactions, extracellular space, both ways: hydrogenphosphate; carbon dioxide; iron(3+); hydron; manganese(2+); iron(2+); D-glucopyranose; zinc(2+); magnesium(2+); cob(I)alamin(1-); calcium(2+); nickel(2+); copper(2+); selenate; cobalt(2+); water; molybdate; sulfate; ammonium; potassium(1+); sodium(1+); chloride; dioxygen; tungstate; selenite(2-).

Boundary reactions, extracellular space, leaves the system: L-methionine; L-methionine (S)-S-oxide; N-acetyl-D-glucosamine; cellobiose; (R)-carnitine; hypoxanthine; L-isoleucine zwitterion; choline; (S)-lactate; L-leucine zwitterion; D-gluconate; nitrate; L-ornithinium(1+); L-glutamine; L-proline; glycerol; D-mannopyranose; adenine; gamma-aminobutyric acid; acetate; 2-oxoglutarate(2-); L-alanine; L-argininium(1+); L-aspartate(1-); pyruvate; succinate(2-); thymidine; D-ribofuranose; L-tyrosine; cytidine; 2'-deoxycytidine; fumarate(2-); D-glucitol; L-glutamate(1-); guanine; biotinate; 1,4-butanediammonium; spermidine(3+); thymine; xanthosine; 1-(5-hydroxy-2-oxo-2,3-dihydroimidazol-4-yl)urea; uracil; L-valine zwitterion; 7H-xanthine; 2'-deoxyguanosine; aldehydo-L-arabinose; beta-D-fructofuranose; alpha-D-galactose; D-xylopyranose; 2'-deoxyuridine; formate; glycine; dihydrogen; L-lysinium(1+); L-serine; thiamine(1+); L-tryptophan zwitterion; 2'-deoxyinosine; FMN; glutathione disulfide(2-); trimethylamine N-oxide; acetaldehyde; melibiose; sucrose; alpha,alpha-trehalose; palmitoleate; (R)-lactate; myristoleate; hydrogen sulfide; glutathionate(1-); meso-2,6-diaminopimelic acid dizwitterion; N-acetyl-beta-neuraminate; adenosine 5'-monophosphate(2-); dihydroxyacetone; alpha-L-fucose; D-Methionine; L-tartrate(2-); taurine; Maltopentaose; D-glyceraldehyde; D-glucopyranuronate; NMN(-); carbamimidic acid; beta-D-fructofuranose 6-phosphate(2-); L-rhamnopyranose; tetradecanoate; glycolate; D-glucopyranose 6-phosphate(2-); 2-dehydro-3-deoxy-D-gluconate; S-methyl-L-methionine; galactarate(2-); L-idonate; 3H-indole; trans-3-coumarate; acetoacetate; N-acetyl-D-mannosamine; aldehydo-D-galacturonate; adenosine; inosine; sn-glycerol 3-phosphate(2-); butyrate; lactose; octadecanoate; nicotinate; 2'-deoxyadenosine; D-serine; alpha-D-glucosamine 6-phosphate(1-); cadaverine(2+); oleate; cyanate; D-galactonate; glycine betaine; sulfite; L-ascorbic acid; beta-alanine; agmatinium(2+); myo-inositol hexakisphosphate(12-); hydrogenphosphite; hexanoate; L-lyxopyranose; N-Acetylmuramate; decanoate; aldehydo-D-allose; octanoate; 4-(trimethylammonio)butanoate; L-xylulose; GDP(3-); GTP(4-); trimethylammonium; D-fructofuranuronate; Maltotriose; cobinamide; Aerobactin; Coprogen; methane; cobamamide; propionate; nitric oxide; Flavin adenine dinucleotide oxidized; methanol; Fe(III)dicitrate; Fe(III)hydroxamate; Ferrichrome; Fe-enterobactin; Generic ferrioxamine-Fe-III; 3'-AMP(2-); guanosine 3'-monophosphate(2-); 3'-UMP(2-); D-glycerate; (enterobacterial common antigen)x4 core oligosaccharide lipid A.

Boundary reactions, extracellular space, leaves the system: (R)-malate(2-); mercury(2+); ferroheme b(2-); methanesulfonate; 2',3'-cyclic AMP(1-); 2',3'-cyclic GMP(1-); 2',3'-cyclic UMP(1-); sulfonatoacetate; butane-1-sulfonate; ethanesulfonate; tyraminium; IMP(2-); Fe(III)hydoxamate, unloaded; 2,3-diaminopropionate; cadmium(2+); enterobactin; Ferrichrome minus Fe(III); L-cysteinylglycine zwitterion; N,N'-diacetylchitobiose; guanosine 5'-monophosphate(2-); hydrogen peroxide; uridine 5'-monophosphate(2-); pyridoxaminium(1+); fructosyllysine(1+); Phosphoethanolamine KDO(2)-lipid (A); Hepta-acylated core oligosaccharide lipid A (E. coli); ethanolaminium(1+); hexadecanoate; D-glucarate(2-); D-alanine; D-mannitol; maltose; (R)-pantothenate; L-asparagine; citrate(3-); (S)-malate(2-); nitrite; 2-ammonio-2-deoxy-D-glucopyranose; myo-inositol; L-phenylalanine zwitterion; L-threonine zwitterion; uridine; dodecanoate; D-ribofuranose 5-phosphate(2-); glycerol 2-phosphate(2-); Hepta-acylated KDO(2)-lipid (A); cytidine 5'-monophosphate(2-); Maltohexaose; cytosine; ethanol; glycerophosphatidylethanolamine; phenylacetaldehyde; L-histidine zwitterion; dimethyl sulfoxide; (S)-propane-1,2-diol; 3-phenylpropionate; N-acetyl-alpha-D-glucosamine 1-phosphate(2-); galactitol; 1-phosphonato-alpha-D-glucuronate(3-); O-phosphonato-L-threonine(2-); formaldehyde; pyridoxine; N-acetyl-alpha-D-galactosamine; sulfur dioxide; dimethyl sulfide; N-acetyl-alpha-D-galactosamine 1-phosphate(2-); hydrogen cyanide; O(4)-phosphonatotyrosine(2-); UDP-N-acetyl-alpha-D-glucosamine(2-); UDP-N-acetyl-alpha-D-galactosamine(2-); UDP-alpha-D-glucose(2-); UDP-alpha-D-galactose(2-); UDP-alpha-D-glucuronate(3-); 1,4-alpha-D-glucan; O-phosphonato-L-serine(2-); 5'-xanthylate(2-); 2'-deoxyadenosine 5'-monophosphate(2-); 2'-deoxyinosine 5'-phosphate(2-); isethionate; arsenite(3-); thiocyanate; Ferric 2,3-dihydroxybenzoylserine; Ferroxamine minus Fe(3); choline alfoscerate; sn-glycero-3-phosphoglycerol(1-); 1-(sn-glycero-3-O-phosphonato)-1D-myo-inositol; sn-glycero-3-phosphoserine(1-); 2-phenylethanaminium; 3,4-dihydroxyphenylacetaldehyde; L-cysteine zwitterion; guanosine; orotate; 2-(alpha-D-mannosyl)-D-glycerate; L-methionine (R)-S-oxide; 2'-deoxyguanosine 5'-monophosphate(2-); (4-hydroxyphenyl)acetaldehyde; 3-(3-hydroxyphenyl)propanoate; alpha-D-mannose 6-phosphate(2-); Thiosulfate; dinitrogen oxide; Maltotetraose; D-alanyl-D-alanine zwitterion; dTMP(2-); (R)-lipoic acid; pyridoxal; D-glucopyranose 1-phosphate(2-); L-prolinylglycine zwitterion; beta-D-galactose; dUMP(2-); (R)-propane-1,2-diol; superoxide; alpha-D-galactose 1-phosphate(2-); 2'-deoxycytosine 5'-monophosphate(2-); 2',3'-cyclic CMP(1-); 3'-CMP(2-); 7H-purine-2,6,8-triol; shikimate; Coprogen unloaded (no Fe(III)); silver(1+); D-cysteine zwitterion; O-acetyl-L-serine; copper(1+); aerobactinate(3-); dopaminium(1+); D-tartrate(2-); L-galactonate; L-homoserine; (S)-carnitine; L-alanine-D-glutamate-meso-2,6-diaminoheptanedioate-D-alanine; 5-dehydro-D-gluconate; L-alanine-D-glutamate-meso-2,6-diaminoheptanedioate; psicosyllysine(1+); N-Acetyl-D-glucosamine(anhydrous)N-Acetylmuramic acid; propanal; L-alanyl-D-glutamate(1-); S-methyl-5-thio-D-ribofuranose; L-alanyl-L-glutamate(1-); tetracycline zwitterion; minocycline zwitterion; hydroquinone O-beta-D-glucopyranoside; D-xylonate; (2R,4S)-2-methyltetrahydrofuran-2,3,3,4-tetrol; doxorubicin; 3-sulfopropanediol(1-); caesium(1+); Fusidic acid; methylphosphonate(1-); chloramphenicol; novobiocin; 2-deoxy-D-glucopyranose.

Boundary reactions, extracellular space, leaves the system: 6-sulfo-alpha-D-quinovose(1-); N-(4-aminobenzoyl)-L-glutamate; rifampicin; 1-O-methyl-Beta-D-glucuronate; (-)-quinic acid; 3-hydroxypropionate.

Boundary reactions, cytosol, leaves the system: S-adenosyl-4-methylthio-2-oxobutanoate; 5-deoxy-D-ribose; oxamate; ammonioacetaldehyde; p-cresol; (2R,4S)-2-methyltetrahydrofuran-2,3,3,4-tetrol.